A KEGG organism pathway
Organism: Methanosarcina barkeri Fusaro (Prokaryotes > Archaea > Methanobacteriota > Methanosarcina)
The steps and any description are KEGG's general ones. This genome's genes are matched to them by orthology.

Interactions and regulation (reference wiring, genes placed by orthology)
* Mbar_A0984 [cheA] activates Mbar_A0986 [cheY]/Mbar_A3321 [cheY] and Mbar_A0985 [cheB]/Mbar_A2183 [cheBR] by phosphorylation.
* Mbar_A0985 [cheB]/Mbar_A2183 [cheBR] activates and inhibits Mbar_A0989 [mcp] by demethylation.
* Mbar_A0989 [mcp] activates the complex of Mbar_A0990 [cheW] + Mbar_A0984 [cheA].
* Mbar_A0982 [cheD] activates Mbar_A0989 [mcp].
* Mbar_A0983 [cheR]/Mbar_A2183 [cheBR] activates and inhibits Mbar_A0989 [mcp] by methylation.

Genes
* Mbar_A0989: methyl-accepting chemotaxis protein [K03406]
* Mbar_A0984: chemotaxis sensor histidine kinase [K03407; EC 2.7.13.3]
* Mbar_A0990: CheW protein [K03408]
* Mbar_A0986: chemotaxis response regulator [K03413]
* Mbar_A3321: chemotaxis protein [K03413]
* Mbar_A0985: chemotaxis protein-glutamate methylesterase [K03412; EC 3.1.1.61, 3.5.1.44]
* Mbar_A2183: conserved hypothetical protein [K13924; EC 2.1.1.80, 3.1.1.61]
* Mbar_A0982: chemotaxis protein CheD [K03411; EC 3.5.1.44]
* Mbar_A0983: chemotaxis protein methyltransferase [K00575; EC 2.1.1.80]

Name of this pathway: Bacterial chemotaxis - Methanosarcina barkeri Fusaro
KEGG pathway mba02030
Class: Cellular Processes > Cell motility
